One subsystem of Generic genome-scale metabolic model of Homo sapiens (QuantitativeBiology/ai-hackathon-humangem), a genome-scale metabolic model of Homo sapiens: 170 reactions and 180 genes (part 2 of 2).

reaction | equation | compartment | EC | gene rule | PMID
long-chain-fatty-acid-CoA ligase (6,7-dihydro-5-oxo-LTB4) | 6,7-dihydro-5-oxo-LTB4 + ATP + CoA -> 5-oxo-12(R)-hydroxy-eicosa-(8E,10E,14Z)-trienoyl-CoA + AMP + PPi | mitochondria | 6.2.1.3 | ACSL4 or ACSBG1 or ACSL3 or ACSBG2 or SLC27A2 or ACSL1 or ACSL6 or ACSL5 | 9784915
acyl-CoA oxidase (5-oxo-12(R)-hydroxy-eicosa-(8E,10E,14Z)-trienoyl-CoA) | 5-oxo-12(R)-hydroxy-eicosa-(8E,10E,14Z)-trienoyl-CoA + O2 -> 5-oxo-12(R)-hydroxy-eicosa-(2E,8E,10E,14Z)-tetraenoyl-CoA + H2O2 | mitochondria | 1.3.3.6 | ACOX3 or ACOX1 | 7649996
hydroxyacyl-CoA dehydrogenase trifunctional multienzyme complex | 5-oxo-12(R)-hydroxy-eicosa-(2E,8E,10E,14Z)-tetraenoyl-CoA + H2O -> 3(S),12(R)-dihydroxy-5-oxo-eicosa-(8E,10E,14Z)-trienoyl-CoA | mitochondria | 4.2.1.17 | HADHA | 7649996
3-hydroxyacyl-CoA dehydrogenase | 3(S),12(R)-dihydroxy-5-oxo-eicosa-(8E,10E,14Z)-trienoyl-CoA + NAD+ -> 3,5-dioxo-12(R)-hydroxy-eicosa-(8E,10E,14Z)-trienoyl-CoA + H+ + NADH | mitochondria | 1.1.1.35, 1.1.1.211 | HSD17B10 and HADHA and HADH | 7649996
acetyl-CoA C-acyltransferase | 3,5-dioxo-12(R)-hydroxy-eicosa-(8E,10E,14Z)-trienoyl-CoA + CoA -> 3-oxo-10(R)-hydroxy-octadeca-(6E,8E,12Z)-trienoyl-CoA + acetyl-CoA | mitochondria | 2.3.1.16, 1.1.1.211 | HADHA and HADHB and ACAA2 | 7649996
palmitoyl-CoA hydrolase (3-oxo-10(R)-hydroxy-octadeca-(6E,8E,12Z)-trienoyl-CoA) | 3-oxo-10(R)-hydroxy-octadeca-(6E,8E,12Z)-trienoyl-CoA + H2O -> 3-oxo-10(R)-hydroxy-octadeca-(6E,8E,12Z)-trienoate + CoA + H+ | mitochondria | 3.1.2.2 | ACOT7 or ACOT2 or BAAT or ACOT4 or ACOT1 or ACOT6 | 11673457
cytochrome P450 (5-oxo-6-trans-LTB4) | 5-oxo-6-trans-LTB4 + H+ + NADPH <-> 6,7-dihydro-5-oxo-LTB4 + NADP+ | endoplasmic reticulum | - | CYP3A43 or CYP2D6 or CYP3A5 or CYP2E1 or CYP2J2 or CYP1B1 or CYP2C9 or CYP2C8 or CYP1A1 or CYP1A2 or CYP4B1 or CYP2U1 or CYP3A4 or CYP2S1 or CYP4F11 or CYP4Z1 or CYP4F12 or CYP4F8 or CYP2F1 or CYP2A13 or CYP2A7 or CYP2A6 | -
unspecific monooxygenase (6,7-dihydro-5-oxo-LTB4) | 6,7-dihydro-5-oxo-LTB4 + H+ + NADPH <-> 6,7-dihydro-LTB4 + NADP+ | endoplasmic reticulum | 1.14.14.1 | CYP3A43 or CYP2D6 or CYP3A5 or CYP2C18 or CYP2E1 or CYP2J2 or CYP1B1 or CYP2C9 or CYP2C8 or CYP1A1 or CYP1A2 or CYP4B1 or CYP2U1 or CYP3A4 or CYP2C19 or CYP2S1 or CYP4F11 or CYP4Z1 or CYP2B6 or CYP2F1 or CYP2A13 or CYP2A7 or CYP2A6 | 9694844
long-chain-fatty-acid-CoA ligase (6,7-dihydro-5-oxo-LTB4) | 6,7-dihydro-5-oxo-LTB4 + ATP + CoA -> 5-oxo-12(R)-hydroxy-eicosa-(8E,10E,14Z)-trienoyl-CoA + AMP + PPi | endoplasmic reticulum | 6.2.1.3 | ACSL4 or ACSBG1 or ACSL3 or ACSBG2 or SLC27A2 or ACSL1 or ACSL6 or ACSL5 | 9784915
cytochrome P450 (5-oxo-6-trans-LTB4) | 5-oxo-6-trans-LTB4 + H+ + NADPH <-> 6,7-dihydro-5-oxo-LTB4 + NADP+ | peroxisome | - | CYP3A43 or CYP2D6 or CYP3A5 or CYP2C18 or CYP2E1 or CYP2J2 or CYP1B1 or CYP2C9 or CYP2C8 or CYP1A1 or CYP1A2 or CYP4B1 or CYP2U1 or CYP3A4 or CYP3A7 or CYP2S1 or CYP4F11 or CYP4Z1 or CYP4F12 or CYP4F8 or CYP2B6 or CYP2F1 or CYP2A13 or CYP2A7 or CYP2A6 | -
unspecific monooxygenase (6,7-dihydro-5-oxo-LTB4) | 6,7-dihydro-5-oxo-LTB4 + H+ + NADPH <-> 6,7-dihydro-LTB4 + NADP+ | peroxisome | 1.14.14.1 | CYP3A43 or CYP2D6 or CYP3A5 or CYP2C18 or CYP2E1 or CYP2J2 or CYP1B1 or CYP2C8 or CYP1A1 or CYP1A2 or CYP4B1 or CYP2U1 or CYP3A4 or CYP2C19 or CYP2S1 or CYP4F11 or CYP4Z1 or CYP4F12 or CYP2B6 or CYP2F1 or CYP2A13 or CYP2A7 or CYP2A6 | 9694844
long-chain-fatty-acid-CoA ligase (6,7-dihydro-5-oxo-LTB4) | 6,7-dihydro-5-oxo-LTB4 + ATP + CoA -> 5-oxo-12(R)-hydroxy-eicosa-(8E,10E,14Z)-trienoyl-CoA + AMP + PPi | peroxisome | 6.2.1.3 | ACSL4 or ACSBG1 or ACSL3 or ACSBG2 or SLC27A2 or ACSL1 or ACSL6 or ACSL5 | 9784915
acyl-CoA oxidase (5-oxo-12(R)-hydroxy-eicosa-(8E,10E,14Z)-trienoyl-CoA) | 5-oxo-12(R)-hydroxy-eicosa-(8E,10E,14Z)-trienoyl-CoA + FAD -> 5-oxo-12(R)-hydroxy-eicosa-(2E,8E,10E,14Z)-tetraenoyl-CoA + FADH2 | peroxisome | 1.3.3.6 | ACOX3 or ACOX1 | 7649996
enoyl-CoA hydratase (5-oxo-12(R)-hydroxy-eicosa-(2E,8E,10E,14Z)-tetraenoyl-CoA) | 5-oxo-12(R)-hydroxy-eicosa-(2E,8E,10E,14Z)-tetraenoyl-CoA + H2O -> 3(S),12(R)-dihydroxy-5-oxo-eicosa-(8E,10E,14Z)-trienoyl-CoA | peroxisome | 4.2.1.17 | HADHA and EHHADH and ECI1 and ECI2 | 7649996
3-hydroxyacyl-CoA dehydrogenase | 3(S),12(R)-dihydroxy-5-oxo-eicosa-(8E,10E,14Z)-trienoyl-CoA + NAD+ -> 3,5-dioxo-12(R)-hydroxy-eicosa-(8E,10E,14Z)-trienoyl-CoA + H+ + NADH | peroxisome | 1.1.1.35, 1.1.1.211 | ACAA1 and EHHADH and HSD17B4 | 7649996
acetyl-CoA C-acyltransferase | 3,5-dioxo-12(R)-hydroxy-eicosa-(8E,10E,14Z)-trienoyl-CoA + CoA -> 3-oxo-10(R)-hydroxy-octadeca-(6E,8E,12Z)-trienoyl-CoA + acetyl-CoA | peroxisome | 2.3.1.16 | ACAA1 and MYO5B | 7649996
palmitoyl-CoA hydrolase (3-oxo-10(R)-hydroxy-octadeca-(6E,8E,12Z)-trienoyl-CoA) | 3-oxo-10(R)-hydroxy-octadeca-(6E,8E,12Z)-trienoyl-CoA + H2O -> 3-oxo-10(R)-hydroxy-octadeca-(6E,8E,12Z)-trienoate + CoA + H+ | peroxisome | 3.1.2.2 | ACOT7 or ACOT2 or BAAT or ACOT4 or ACOT1 or ACOT6 | 11673457
5-oxo-(6E)-12-epi-LTB4 to 5-oxo-12-HETE conversion | 5-oxo-(6E)-12-epi-LTB4 <-> 5-oxo-12-HETE | cytosol | - | - | 1326548, 7929234
carbonyl reductase (NADPH) (5-oxo-(6E)-12-epi-LTB4) | 5-oxo-(6E)-12-epi-LTB4 + H+ + NADPH <-> 6-trans-12-epi-LTB4 + NADP+ | cytosol | 1.1.1.184 | DHRS4 or CBR1 or CBR3 | 9694844
carbonyl reductase (NADPH) (5-oxo-(6E)-12-epi-LTB4) | 5-oxo-(6E)-12-epi-LTB4 + H+ + NADPH <-> 6-trans-12-epi-LTB4 + NADP+ | mitochondria | 1.1.1.184 | DHRS4 or CBR1 or CBR3 | 9694844
carbonyl reductase (NADPH) (5-oxo-(6E)-12-epi-LTB4) | 5-oxo-(6E)-12-epi-LTB4 + H+ + NADPH <-> 6-trans-12-epi-LTB4 + NADP+ | peroxisome | 1.1.1.184 | DHRS4 or CBR1 or CBR3 | 9694844
unspecific monooxygenase (5-oxo-(6E)-12-epi-LTB4) | 5-oxo-(6E)-12-epi-LTB4 + H+ + NADPH <-> 6,7-dihydro-5-oxo-12-epi-LTB4 + NADP+ | cytosol | 1.14.14.1 | CYP3A43 or CYP2D6 or CYP3A5 or CYP2E1 or CYP2J2 or CYP1B1 or CYP2C9 or CYP2C8 or CYP1A1 or CYP1A2 or CYP4B1 or CYP2U1 or CYP3A4 or CYP3A7 or CYP2C19 or CYP2S1 or CYP4F11 or CYP4Z1 or CYP4F12 or CYP4F8 or CYP2B6 or CYP2F1 or CYP2A13 or CYP2A7 or CYP2A6 | 9694844
6,7-dihydro-12-epi-LTB4 oxidation | 6,7-dihydro-12-epi-LTB4 + NADP+ <-> 6,7-dihydro-5-oxo-12-epi-LTB4 + H+ + NADPH | cytosol | - | - | -
long-chain-fatty-acid-CoA ligase (6,7-dihydro-5-oxo-12-epi-LTB4) | 6,7-dihydro-5-oxo-12-epi-LTB4 + ATP + CoA -> 5-oxo-12(S)-hydroxy-eicosa-(8E,10E,14Z)-trienoyl-CoA + AMP + PPi | cytosol | 6.2.1.3 | ACSL4 or ACSBG1 or ACSL3 or ACSBG2 or SLC27A2 or ACSL1 or ACSL6 or ACSL5 | 9784915
unspecific monooxygenase (5-oxo-(6E)-12-epi-LTB4) | 5-oxo-(6E)-12-epi-LTB4 + H+ + NADPH <-> 6,7-dihydro-5-oxo-12-epi-LTB4 + NADP+ | mitochondria | 1.14.14.1 | CYP3A43 or CYP2D6 or CYP3A5 or CYP2E1 or CYP2J2 or CYP1B1 or CYP2C9 or CYP2C8 or CYP1A1 or CYP1A2 or CYP4B1 or CYP2U1 or CYP3A4 or CYP3A7 or CYP2C19 or CYP2S1 or CYP4F11 or CYP4Z1 or CYP4F12 or CYP4F8 or CYP2B6 or CYP2F1 or CYP2A13 or CYP2A7 or CYP2A6 | 9694844
6,7-dihydro-12-epi-LTB4 oxidation | 6,7-dihydro-12-epi-LTB4 + NADP+ <-> 6,7-dihydro-5-oxo-12-epi-LTB4 + H+ + NADPH | mitochondria | - | - | -
long-chain-fatty-acid-CoA ligase (6,7-dihydro-5-oxo-12-epi-LTB4) | 6,7-dihydro-5-oxo-12-epi-LTB4 + ATP + CoA -> 5-oxo-12(S)-hydroxy-eicosa-(8E,10E,14Z)-trienoyl-CoA + AMP + PPi | mitochondria | 6.2.1.3 | ACSL4 or ACSBG1 or ACSL3 or ACSBG2 or SLC27A2 or ACSL1 or ACSL6 or ACSL5 | 9784915
acyl-CoA oxidase (5-oxo-12(S)-hydroxy-eicosa-(8E,10E,14Z)-trienoyl-CoA) | 5-oxo-12(S)-hydroxy-eicosa-(8E,10E,14Z)-trienoyl-CoA + O2 -> 5-oxo-12(S)-hydroxy-eicosa-(2E,8E,10E,14Z)-tetraenoyl-CoA + H2O2 | mitochondria | 1.3.3.6 | ACOX3 or ACOX1 | 7649996
hydroxyacyl-CoA dehydrogenase trifunctional multienzyme complex | 5-oxo-12(S)-hydroxy-eicosa-(2E,8E,10E,14Z)-tetraenoyl-CoA + H2O -> 3(S),12(S)-dihydroxy-5-oxo-eicosa-(8E,10E,14Z)-trienoyl-CoA | mitochondria | 4.2.1.17 | HADHA | 7649996
3-hydroxyacyl-CoA dehydrogenase | 3(S),12(S)-dihydroxy-5-oxo-eicosa-(8E,10E,14Z)-trienoyl-CoA + NAD+ -> 3,5-dioxo-12(S)-hydroxy-eicosa-(8E,10E,14Z)-trienoyl-CoA + H+ + NADH | mitochondria | 1.1.1.35, 1.1.1.211 | HSD17B10 and HADHA and HADH | 7649996
acetyl-CoA C-acyltransferase | 3,5-dioxo-12(S)-hydroxy-eicosa-(8E,10E,14Z)-trienoyl-CoA + CoA -> 3-oxo-10(S)-hydroxy-octadeca-(6E,8E,12Z)-trienoyl-CoA + acetyl-CoA | mitochondria | 2.3.1.16, 1.1.1.211 | HADHA and HADHB and ACAA2 | 7649996
palmitoyl-CoA hydrolase (3-oxo-10(S)-hydroxy-octadeca-(6E,8E,12Z)-trienoyl-CoA) | 3-oxo-10(S)-hydroxy-octadeca-(6E,8E,12Z)-trienoyl-CoA + H2O -> 3-oxo-10(S)-hydroxy-octadeca-(6E,8E,12Z)-trienoate + CoA + H+ | mitochondria | 3.1.2.2 | ACOT7 or ACOT2 or BAAT or ACOT4 or ACOT1 or ACOT6 | 11673457
unspecific monooxygenase (5-oxo-(6E)-12-epi-LTB4) | 5-oxo-(6E)-12-epi-LTB4 + H+ + NADPH <-> 6,7-dihydro-5-oxo-12-epi-LTB4 + NADP+ | endoplasmic reticulum | 1.14.14.1 | CYP3A43 or CYP2D6 or CYP3A5 or CYP2E1 or CYP2J2 or CYP1B1 or CYP2C9 or CYP2C8 or CYP1A1 or CYP1A2 or CYP4B1 or CYP2U1 or CYP3A4 or CYP3A7 or CYP2C19 or CYP2S1 or CYP4F11 or CYP4Z1 or CYP4F12 or CYP4F8 or CYP2B6 or CYP2F1 or CYP2A13 or CYP2A7 or CYP2A6 | 9694844
long-chain-fatty-acid-CoA ligase (6,7-dihydro-5-oxo-12-epi-LTB4) | 6,7-dihydro-5-oxo-12-epi-LTB4 + ATP + CoA -> 5-oxo-12(S)-hydroxy-eicosa-(8E,10E,14Z)-trienoyl-CoA + AMP + PPi | endoplasmic reticulum | 6.2.1.3 | ACSL4 or ACSBG1 or ACSL3 or ACSBG2 or SLC27A2 or ACSL1 or ACSL6 or ACSL5 | 9784915
unspecific monooxygenase (5-oxo-(6E)-12-epi-LTB4) | 5-oxo-(6E)-12-epi-LTB4 + H+ + NADPH <-> 6,7-dihydro-5-oxo-12-epi-LTB4 + NADP+ | peroxisome | 1.14.14.1 | CYP3A43 or CYP2D6 or CYP3A5 or CYP2C18 or CYP2E1 or CYP2J2 or CYP1B1 or CYP2C8 or CYP1A1 or CYP1A2 or CYP4B1 or CYP2U1 or CYP3A4 or CYP3A7 or CYP2C19 or CYP2S1 or CYP4F11 or CYP4Z1 or CYP4F12 or CYP2B6 or CYP2F1 or CYP2A13 or CYP2A7 or CYP2A6 | 9694844
6,7-dihydro-12-epi-LTB4 oxidation | 6,7-dihydro-12-epi-LTB4 + NADP+ <-> 6,7-dihydro-5-oxo-12-epi-LTB4 + H+ + NADPH | peroxisome | - | - | -
long-chain-fatty-acid-CoA ligase (6,7-dihydro-5-oxo-12-epi-LTB4) | 6,7-dihydro-5-oxo-12-epi-LTB4 + ATP + CoA -> 5-oxo-12(S)-hydroxy-eicosa-(8E,10E,14Z)-trienoyl-CoA + AMP + PPi | peroxisome | 6.2.1.3 | ACSL4 or ACSBG1 or ACSL3 or ACSBG2 or SLC27A2 or ACSL1 or ACSL6 or ACSL5 | 9784915
acyl-CoA oxidase 3, pristanoyl | 5-oxo-12(S)-hydroxy-eicosa-(8E,10E,14Z)-trienoyl-CoA + FAD -> 5-oxo-12(S)-hydroxy-eicosa-(2E,8E,10E,14Z)-tetraenoyl-CoA + FADH2 | peroxisome | 1.3.3.6 | ACOX3 | 7649996
enoyl-CoA hydratase (5-oxo-12(S)-hydroxy-eicosa-(2E,8E,10E,14Z)-tetraenoyl-CoA) | 5-oxo-12(S)-hydroxy-eicosa-(2E,8E,10E,14Z)-tetraenoyl-CoA + H2O -> 3(S),12(S)-dihydroxy-5-oxo-eicosa-(8E,10E,14Z)-trienoyl-CoA | peroxisome | 4.2.1.17 | HADHA and EHHADH and ECI1 and ECI2 | 7649996
3-hydroxyacyl-CoA dehydrogenase | 3(S),12(S)-dihydroxy-5-oxo-eicosa-(8E,10E,14Z)-trienoyl-CoA + NAD+ -> 3,5-dioxo-12(S)-hydroxy-eicosa-(8E,10E,14Z)-trienoyl-CoA + H+ + NADH | peroxisome | 1.1.1.35, 1.1.1.211 | ACAA1 and EHHADH and HSD17B4 | 7649996
acetyl-CoA C-acyltransferase | 3,5-dioxo-12(S)-hydroxy-eicosa-(8E,10E,14Z)-trienoyl-CoA + CoA -> 3-oxo-10(S)-hydroxy-octadeca-(6E,8E,12Z)-trienoyl-CoA + acetyl-CoA | peroxisome | 2.3.1.16 | ACAA1 and MYO5B | 7649996
palmitoyl-CoA hydrolase (3-oxo-10(S)-hydroxy-octadeca-(6E,8E,12Z)-trienoyl-CoA) | 3-oxo-10(S)-hydroxy-octadeca-(6E,8E,12Z)-trienoyl-CoA + H2O -> 3-oxo-10(S)-hydroxy-octadeca-(6E,8E,12Z)-trienoate + CoA + H+ | peroxisome | 3.1.2.2 | ACOT7 or ACOT2 or BAAT or ACOT4 or ACOT1 or ACOT6 | 11673457
leukotriene-B4 20-monooxygenase (10,11-dihydro-LTB4) | 10,11-dihydro-LTB4 + H+ + NADPH + O2 -> 20-OH-10,11-dihydro-LTB4 + H2O + NADP+ | endoplasmic reticulum | 1.14.14.94 | CYP4F11 or CYP4F22 or CYP4F2 or CYP4F8 or CYP4F3 | 9862787, 8244977
leukotriene-B4 20-monooxygenase (20-OH-10,11-dihydro-LTB4) | 20-OH-10,11-dihydro-LTB4 + H+ + NADPH + O2 -> 10,11-dihydro-20-dihydroxy-LTB4 + H2O + NADP+ | endoplasmic reticulum | 1.14.14.94 | CYP4F11 or CYP4F22 or CYP4F2 or CYP4F8 or CYP4F3 | 9862787, 8244977
leukotriene-B4 20-monooxygenase (10,11-dihydro-20-dihydroxy-LTB4) | 10,11-dihydro-20-dihydroxy-LTB4 + H+ + NADPH + O2 -> 10,11-dihydro-20-trihydroxy-LTB4 + H2O + NADP+ | endoplasmic reticulum | 1.14.14.94 | CYP4F11 or CYP4F22 or CYP4F2 or CYP4F8 or CYP4F3 | 9862787, 8244977
carbonyl reductase (NADPH) (20-COOH-10,11-dihydro-LTB4) | 20-COOH-10,11-dihydro-LTB4 + NADP+ -> 20-COOH-LTB4 + H+ + NADPH | mitochondria | 1.1.1.184 | DHRS4 or CBR1 or CBR3 | 9862787, 8847485
20-COOH-LTB4 oxidation | 20-COOH-LTB4 + CoA + FAD + H2O + NAD+ -> 18-COOH-LTB4 + acetyl-CoA + FADH2 + H+ + NADH | mitochondria | - | - | -
long-chain-fatty-acid-CoA ligase (20-COOH-LTB4) | 20-COOH-LTB4 + ATP + CoA -> 20-CoA-20-oxo-LTB4 + AMP + PPi | mitochondria | 6.2.1.3 | ACSL4 or ACSBG1 or ACSL3 or ACSBG2 or SLC27A2 or ACSL1 or ACSL6 or ACSL5 | 9784915
acyl-CoA oxidase (20-CoA-20-oxo-LTB4) | 20-CoA-20-oxo-LTB4 + O2 -> (18E)-20-oxo-20-CoA-LTB4 + H2O2 | mitochondria | 1.3.3.6 | ACADVL or ACADL or ACAD9 | 12054595
hydroxyacyl-CoA dehydrogenase trifunctional multienzyme complex | (18E)-20-oxo-20-CoA-LTB4 + H2O -> 20-CoA-20-oxo-18r-hydroxy-LTB4 | mitochondria | 4.2.1.17 | HADHA | 12054595
3-hydroxyacyl-CoA dehydrogenase (20-CoA-20-oxo-18r-hydroxy-LTB4) | 20-CoA-20-oxo-18r-hydroxy-LTB4 + NAD+ -> 18,20-dioxo-20-CoA-LTB4 + H+ + NADH | mitochondria | 1.1.1.35, 1.1.1.211 | HSD17B10 and HADHA and HADH | 12054595
acetyl-CoA C-acyltransferase (18,20-dioxo-20-CoA-LTB4) | 18,20-dioxo-20-CoA-LTB4 + CoA -> 18-CoA-18-oxo-dinor-LTB4 + acetyl-CoA | mitochondria | 2.3.1.16, 1.1.1.211 | HADHA and HADHB and ACAA2 | 12054595
palmitoyl-CoA hydrolase (18-CoA-18-oxo-dinor-LTB4) | 18-CoA-18-oxo-dinor-LTB4 + H2O -> CoA + H+ + omega-carboxy-trinor-LTB4 | mitochondria | 3.1.2.2 | ACOT7 or ACOT2 or BAAT or ACOT4 or ACOT1 or ACOT6 | 11673457
carbonyl reductase (NADPH) (20-COOH-10,11-dihydro-LTB4) | 20-COOH-10,11-dihydro-LTB4 + NADP+ -> 20-COOH-LTB4 + H+ + NADPH | peroxisome | 1.1.1.184 | DHRS4 or CBR1 or CBR3 | 9862787, 8847485
long-chain-fatty-acid-CoA ligase (20-COOH-LTB4) | 20-COOH-LTB4 + ATP + CoA -> 20-CoA-20-oxo-LTB4 + AMP + PPi | peroxisome | 6.2.1.3 | ACSL4 or ACSBG1 or ACSL3 or ACSBG2 or SLC27A2 or ACSL1 or ACSL6 or ACSL5 | 9784915
acyl-CoA oxidase (20-CoA-20-oxo-LTB4) | 20-CoA-20-oxo-LTB4 + FAD -> (18E)-20-oxo-20-CoA-LTB4 + FADH2 | peroxisome | 1.3.3.6 | ACOX3 or ACOX1 | 12054595
enoyl-CoA hydratase ((18E)-20-oxo-20-CoA-LTB4) | (18E)-20-oxo-20-CoA-LTB4 + H2O -> 20-CoA-20-oxo-18r-hydroxy-LTB4 | peroxisome | 4.2.1.17 | HADHA and EHHADH and ECI1 and ECI2 | 12054595
3-hydroxyacyl-CoA dehydrogenase (20-CoA-20-oxo-18r-hydroxy-LTB4) | 20-CoA-20-oxo-18r-hydroxy-LTB4 + NAD+ -> 18,20-dioxo-20-CoA-LTB4 + H+ + NADH | peroxisome | 1.1.1.35, 1.1.1.211 | ACAA1 and EHHADH and HSD17B4 | 12054595
acetyl-CoA C-acyltransferase (18,20-dioxo-20-CoA-LTB4) | 18,20-dioxo-20-CoA-LTB4 + CoA -> 18-CoA-18-oxo-dinor-LTB4 + acetyl-CoA | peroxisome | 2.3.1.16 | ACAA1 and MYO5B | 12054595
palmitoyl-CoA hydrolase (18-CoA-18-oxo-dinor-LTB4) | 18-CoA-18-oxo-dinor-LTB4 + H2O -> CoA + H+ + omega-carboxy-trinor-LTB4 | peroxisome | 3.1.2.2 | ACOT7 or ACOT2 or BAAT or ACOT4 or ACOT1 or ACOT6 | 11673457
long-chain-fatty-acid-CoA ligase (20-COOH-LTB4) | 20-COOH-LTB4 + ATP + CoA -> 20-CoA-20-oxo-LTB4 + AMP + PPi | endoplasmic reticulum | 6.2.1.3 | ACSL4 or ACSBG1 or ACSL3 or ACSBG2 or SLC27A2 or ACSL1 or ACSL6 or ACSL5 | 9784915
long-chain-fatty-acid-CoA ligase (10,11-dihydro-LTB4) | 10,11-dihydro-LTB4 + ATP + CoA -> 10,11-dihydro-LTB4-CoA + AMP + PPi | endoplasmic reticulum | 6.2.1.3 | ACSL4 or ACSBG1 or ACSL3 or ACSBG2 or SLC27A2 or ACSL1 or ACSL6 or ACSL5 | 9784915
leukotriene-E4 20-monooxygenase (leukotriene E4) | H+ + leukotriene E4 + NADPH + O2 -> 20-hydroxy-LTE4 + H2O + NADP+ | peroxisome | 1.14.13.34 | - | 12054595
alcohol dehydrogenase (20-hydroxy-LTE4) | 20-hydroxy-LTE4 + NAD+ -> 20-oxo-LTE4 + H+ + NADH | peroxisome | 1.1.1.1 | ADHFE1 or ADH6 or ADH1A or ADH7 or ADH5 or ADH4 or ADH1C | 12054595
aldehyde dehydrogenase (NAD(+)) (20-oxo-LTE4) | 20-oxo-LTE4 + H2O + NAD+ -> 20-COOH-LTE4 + 2 H+ + NADH | peroxisome | 1.2.1.3 | ALDH3A2 or ALDH2 or ALDH1B1 or ALDH9A1 or ALDH7A1 | 12054595
long-chain-fatty-acid-CoA ligase (20-COOH-LTE4) | 20-COOH-LTE4 + ATP + CoA -> 20-COOH-LTE4-CoA + AMP + PPi | peroxisome | 6.2.1.3 | ACSL4 or ACSBG1 or ACSL3 or ACSBG2 or SLC27A2 or ACSL1 or ACSL6 or ACSL5 | 9784915
acyl-CoA oxidase (20-COOH-LTE4-CoA) | 20-COOH-LTE4-CoA + FAD -> (18E)-20-oxo-20-CoA-LTE4 + FADH2 | peroxisome | 1.3.3.6 | ACOX3 or ACOX1 | 12054595
enoyl-CoA hydratase ((18E)-20-oxo-20-CoA-LTE4) | (18E)-20-oxo-20-CoA-LTE4 + H2O -> 18(R)-hydroxy-20-oxo-20-CoA-LTE4 | peroxisome | 4.2.1.17 | HADHA and EHHADH and ECI1 and ECI2 | 12054595
3-hydroxyacyl-CoA dehydrogenase (18(R)-hydroxy-20-oxo-20-CoA-LTE4) | 18(R)-hydroxy-20-oxo-20-CoA-LTE4 + NAD+ -> 20-COOH-18-oxo-LTE4-CoA + H+ + NADH | peroxisome | 1.1.1.35, 1.1.1.211 | ACAA1 and EHHADH and HSD17B4 | 12054595, 12054595
acetyl-CoA C-acyltransferase (20-COOH-18-oxo-LTE4-CoA) | 20-COOH-18-oxo-LTE4-CoA + CoA -> acetyl-CoA + omega-COOH-dinor-LTE4-CoA | peroxisome | 2.3.1.16 | ACAA1 and MYO5B | 12054595
palmitoyl-CoA hydrolase (18-COOH-LTE4) | 18-COOH-LTE4 + CoA + H+ <-> H2O + omega-COOH-dinor-LTE4-CoA | peroxisome | 3.1.2.2 | ACOT7 or ACOT2 or BAAT or ACOT4 or ACOT1 or ACOT6 | 11673457
acyl-CoA oxidase (omega-COOH-dinor-LTE4-CoA) | FAD + omega-COOH-dinor-LTE4-CoA -> 18-COOH-(16E)-dinor-LTE5-CoA + FADH2 | peroxisome | 1.3.3.6 | ACAA1 or ACOX3 or ACOX1 or ACOX2 | 12054595
2,4-dienoyl-CoA reductase (18-COOH-(15E)-dinor-LTE4-CoA) | 18-COOH-(15E)-dinor-LTE4-CoA + NADP+ <-> 18-COOH-(16E)-dinor-LTE5-CoA + H+ + NADPH | peroxisome | 1.3.1.34 | DECR2 | 12054595
Delta(3)-Delta(2)-enoyl-CoA isomerase (16e-18-oxo-18-CoA-dinor-LTE4) | 16e-18-oxo-18-CoA-dinor-LTE4 <-> 18-COOH-(15E)-dinor-LTE4-CoA | peroxisome | 5.3.3.8 | HADHA and EHHADH and ECI1 and ECI2 | 12054595
enoyl-CoA hydratase (16e-18-oxo-18-CoA-dinor-LTE4) | 16e-18-oxo-18-CoA-dinor-LTE4 + H2O -> 16(S)-hydroxy-18-oxo-18-CoA-LTE4 | peroxisome | 4.2.1.17 | HADHA and EHHADH and ECI1 and ECI2 | 12054595
3-hydroxyacyl-CoA dehydrogenase (16(S)-hydroxy-18-oxo-18-CoA-LTE4) | 16(S)-hydroxy-18-oxo-18-CoA-LTE4 + NAD+ -> 16,18-oxo-18-CoA-dinor-LTE4 + H+ + NADH | peroxisome | 1.1.1.35, 1.1.1.211 | ACAA1 and EHHADH and HSD17B4 | 12054595, 12054595
acetyl-CoA C-acyltransferase (16e-18-oxo-18-CoA-dinor-LTE4) | 16e-18-oxo-18-CoA-dinor-LTE4 + CoA + H2O -> acetyl-CoA + 5 H+ + omega-COOH-tetranor-LTE3-CoA | peroxisome | 2.3.1.16 | ACAA1 and MYO5B | -
choloyl-CoA hydrolase (omega-COOH-tetranor-LTE3-CoA) | H+ + H2O + omega-COOH-tetranor-LTE3-CoA -> CoA + omega-COOH-tetranor-LTE3 | peroxisome | 3.1.2.27, 2.3.1.65 | ACOT8 or BAAT | -
acyl-CoA oxidase (omega-COOH-tetranor-LTE3-CoA) | FAD + 3 H+ + omega-COOH-tetranor-LTE3-CoA -> (13E)-tetranor-16-oxo-16-CoA-LTE4 + FADH2 | peroxisome | 1.3.3.6 | ACOX3 or ACOX1 | -
palmitoyl-CoA hydrolase ((13E)-tetranor-16-oxo-16-CoA-LTE4) | (13E)-tetranor-16-oxo-16-CoA-LTE4 + H2O -> (13E)-tetranor-16-carboxy-LTE4 + CoA + H+ | peroxisome | 3.1.2.2 | ACOT7 or ACOT2 or BAAT or ACOT4 or ACOT1 or ACOT6 | 11673457

Subsystem: Leukotriene metabolism